One subsystem of EMBL GEMs Bacillus thermoamylovorans 1A1, a genome-scale metabolic model of Bacillus thermoamylovorans 1A1: 12 reactions and 7 genes.
The model file names no subsystems; reactions are grouped by the subsystem or pathway that their identifiers have in BiGG, VMH, KEGG or MetaCyc, so a group may be only a fragment of its pathway.

1. 3  nucleotidase  3  AMP, EC 3.1.3.6
   H2O + 3'-AMP → Adenosine + Phosphate  (cytosol)
   Genes: WP_081912400.1

2. 3  nucleotidase  3  UMP, EC 3.1.3.6
   H2O + 3'-UMP → Phosphate + Uridine  (cytosol)
   Genes: WP_081912400.1

3. 3  nucleotidase  3  cMP, EC 3.1.3.6
   H2O + 3'-cmp → Cytidine + Phosphate  (cytosol)
   Genes: WP_081912400.1

4. 3  nucleotidase  guanosine 3  phosphate, EC 3.1.3.6
   H2O + 3'-GMP → Guanosine + Phosphate  (cytosol)
   Genes: WP_081912400.1

5. Deoxycytidine kinase, EC 2.7.1.145, 2.7.1.213, 2.7.1.74
   ATP + Deoxycytidine → ADP + DCMP + H+  (cytosol)
   Genes: WP_034766768.1

6. NAD kinase  GTP, EC 2.7.1.23
   GTP + NAD+ → GDP + H+ + NADP+  (cytosol)
   Genes: WP_034769159.1

7. NAD kinase  dATP, EC 2.7.1.23
   DATP + NAD+ → DADP + H+ + NADP+  (cytosol)
   Genes: WP_034769159.1

8. NAD kinase  dGTP, EC 2.7.1.23
   DGTP + NAD+ → DGDP + H+ + NADP+  (cytosol)
   Genes: WP_034769159.1

9. NAD kinase  dCTP, EC 2.7.1.23
   DCTP + NAD+ → DCDP + H+ + NADP+  (cytosol)
   Genes: WP_034769159.1

10. NAD kinase  dTTP, EC 2.7.1.23
   DTTP + NAD+ → DTDP + H+ + NADP+  (cytosol)
   Genes: WP_034769159.1

11. Phosphoribosylformylglycinamidine synthase, EC 6.3.5.3
   ATP + N2-Formyl-N1-(5-phospho-D-ribosyl)glycinamide + L-Glutamine + H2O → ADP + 2-(Formamido)-N1-(5-phospho-D-ribosyl)acetamidine + L-Glutamate + 2 H+ + Phosphate  (cytosol)
   Genes: WP_034767969.1 and WP_034767977.1 and WP_034767979.1

12. Phosphoribosylaminoimidazole synthetase, EC 6.3.3.1
   ATP + 2-(Formamido)-N1-(5-phospho-D-ribosyl)acetamidine → ADP + 5-amino-1-(5-phospho-D-ribosyl)imidazole + H+ + Phosphate  (cytosol)
   Genes: WP_034767967.1

Subsystem: Nucleotides and nucleic acids